iMK_draft06 (jdtibochab/sensitivityAnalysis), a genome-scale metabolic model of an organism or community that the file does not name: subsystems with one or two reactions (part 2 of 2)
The model file names no subsystems; reactions are grouped by the subsystem or pathway that their identifiers have in BiGG, VMH, KEGG or MetaCyc, so a group may be only a fragment of its pathway.

- ADP C10H12N5O10P2 [cytosol] + ATP C10H12N5O13P3 [mitochondria] → ADP C10H12N5O10P2 [mitochondria] + ATP C10H12N5O13P3 [cytosol]. ADP/ATP transporter, mitochondrial (EC 2.7.4.6), encoded by CylT002234-RA or CylT004545-RA or CylT007589-RA or CylT011031-RA or CylT013659-RA or CylT018575-RA or CylT019465-RA.
- FADH2 [mitochondria] + Fumarate [cytosol] → FAD [mitochondria] + Succinate [cytosol]. Fumarate reductase  cytosolicmitochondrial (EC 1.3.5.1, 1.3.99.1), encoded by CylT005119-RA or CylT007365-RA or CylT007366-RA or CylT007782-RA or CylT013035-RA.
Subsystem: Transport, Mitochondrial

- ATP C10H12N5O13P3 + Biotin + H+ → Diphosphate + Biotinyl 5 AMP in the cytosol. Biotin acetyl CoA carboxylase ligase (EC 6.2.1.11, 6.3.4.10, 6.3.4.11), encoded by CylT000487-RA or CylT021599-RA or CylT022844-RA.
- ATP C10H12N5O13P3 + H+ + Cob(I)yrinate a,c diamide → Inorganic triphosphate + Adenosyl cobyrinate diamide in the cytosol. Cob(I)yrinic acid a,c-diamide adenosyltransferase (EC 2.5.1.17), encoded by CylT016756-RA.
Subsystem: Vitamins & Cofactor Biosynthesis

- H2O + Cellobiose → 2 D-Glucose in the cytosol. Beta-glucosidase (EC 3.2.1.21, 3.2.1.74), encoded by CylT010942-RA or CylT021866-RA or CylT027019-RA.
Subsystem: Carbohydrate Metabolism

- Calcium [extracellular space] ⇌ Calcium [cytosol]. Calcium (Ca+2) transport via diffusion (extracellular to periplasm) (EC 3.6.3.8), encoded by CylT000525-RA or CylT005770-RA or CylT015736-RA or CylT027893-RA.
Subsystem: Transport, Extracellular

- Calcium [extracellular space] ⇌ Calcium [compartment p]. Calcium (Ca+2) transport via diffusion (extracellular to periplasm) (EC 3.6.3.8), encoded by CylT000525-RA or CylT005770-RA or CylT015736-RA or CylT027893-RA.
Subsystem: Transport, Outer Membrane Porin

- ATP C10H12N5O13P3 + H+ + Cob(I)alamin ⇌ Inorganic triphosphate + Adenosylcobalamin in the cytosol. Cob(I)alamin adenosyltransferase (EC 2.5.1.17), encoded by CylT016756-RA.
Subsystem: Porphyrin Metabolism

- ATP C10H12N5O13P3 + H+ + Cob(I)alamin ⇌ Adenosylcobalamin + Inorganic triphosphate in the mitochondria. Cob(I)alamin adenosyltransferase, mitochondrial (EC 2.5.1.17), encoded by CylT016756-RA.
Subsystem: Vitamin B12 Metabolism

- ATP C10H12N5O13P3 + 4-(cytidine 5'-diphospho)-2-C-methyl-D-erythritol → ADP C10H12N5O10P2 + H+ + 2-phospho-4-(cytidine 5'-diphospho)-2-C-methyl-D-erythritol in the cytosol. 4-(cytidine 5'-diphospho)-2-C-methyl-D-erythritol kinase (EC 2.7.1.148), encoded by CylT000493-RA.
- R Mevalonate C6H11O4 + UTP C9H11N2O15P3 → R 5 Phosphomevalonate C6H10O7P + H+ + UDP C9H11N2O12P2 in the cytosol. Mevalonate kinase  utp (EC 2.7.1.36), encoded by CylT019672-RA.
Subsystem: Sterol Biosynthesis

- Choline C5H14NO + FAD → Betaine aldehyde + FADH2 in the cytosol. Choline dehydrogenase  FAD dependent (EC 1.1.99.1), encoded by CylT013360-RA.
Subsystem: Other function

- ATP C10H12N5O13P3 + Creatine cytosol → ADP C10H12N5O10P2 + Phosphocreatine in the mitochondria. ATP Creatine kinase (EC 2.7.3.2), encoded by CylT009845-RA.
- ATP C10H12N5O13P3 + Creatine cytosol ⇌ ADP C10H12N5O10P2 + Phosphocreatine in the cytosol. ATP Creatine kinase (c) (EC 2.7.3.2), encoded by CylT009845-RA.
Subsystem: Urea cycle/amino group metabolism

- CMP C9H12N3O8P + H+ + H2O → Ammonium + UMP C9H11N2O9P in the cytosol. CMP deaminase (EC 3.5.4.12), encoded by CylT021089-RA or CylT029079-RA.
Subsystem: Nucleotide Metabolism

- ATP C10H12N5O13P3 [cytosol] + H2O [cytosol] + Copper [cytosol] → ADP C10H12N5O10P2 [cytosol] + H+ [cytosol] + Phosphate [cytosol] + Copper [compartment p]. Copper (Cu+2) ABC transporter (periplasm) (EC 3.6.3, 3.6.3.4), encoded by CylT011665-RA or CylT014662-RA or CylT028926-RA.
- O2 + 4 H+ + 4 Fe2+ → 2 H2O + 4 Iron (Fe3+) in the compartment p. Ferroxidase (EC 1.16.3.1), encoded by CylT021874-RA or CylT027027-RA.
Subsystem: Inorganic Ion Transport and Metabolism

- 2-Oxoglutarate + L-Cysteine ⇌ L-Glutamate + Mercaptopyruvate in the mitochondria. L-Cysteine:2-oxoglutarate aminotransferase (EC 2.6.1.1, 2.6.1.3), encoded by CylT002630-RA or CylT007437-RA or CylT008845-RA or CylT013188-RA or CylT013982-RA.
Subsystem: Cysteine and methionine metabolism

- H2O + O2 + Didemethylcitalopram → Ammonium + Hydrogen peroxide + Citalopram aldehyde in the cytosol. Didemethylcitalopram:oxygen oxidoreductase (deaminating) (EC 1.4.3.4), encoded by CylT015617-RA.
- H2O + O2 + Demethylcitalopram → Hydrogen peroxide + Methylamine + Citalopram aldehyde in the cytosol. Demethylcitalopram:oxygen oxidoreductase (deaminating) (EC 1.4.3.4), encoded by CylT015617-RA.
Subsystem: Drug metabolism - cytochrome P450

- S-Adenosyl-L-methionine + DNA cytosine → H+ + S-Adenosyl-L-homocysteine + DNA 5-methylcytosine in the nucleus. DNA (cytosine-5-)-methyltransferase (EC 2.1.1.37), encoded by CylT003009-RA or CylT015133-RA or CylT024747-RA or CylT026671-RA.
- ATP C10H12N5O13P3 + H2O + L-Methionine → Diphosphate + H+ + Phosphate + S-Adenosyl-L-methionine in the mitochondria. Methionine adenosyltransferase, mitochondria (EC 2.5.1.6), encoded by CylT004764-RA or CylT006134-RA or CylT007405-RA or CylT011233-RA or CylT017811-RA or CylT026678-RA.
Subsystem: Methionine metabolism

- H+ + NADPH + 2-Dehydropantoate → NADP+ + (R)-Pantoate in the cytosol. 2-dehydropantoate 2-reductase (EC 1.1.1.169), encoded by CylT016312-RA or CylT021380-RA.
Subsystem: Vitamins Cofactor Biosynthesis

- (S)-3-Hydroxyoctadecanoyl-CoA → H2O + Trans-Octadec-2-enoyl-CoA in the cytosol. 3-hydroxyacyl-CoA dehydratase (3-hydroxyoctadecanoyl-CoA) (EC 4.2.1.134, 4.2.1.17), encoded by CylT007175-RA or CylT010979-RA or CylT013616-RA or CylT013788-RA or CylT019833-RA or CylT030153-RA.
- H2O + Palmitoyl-CoA (n-C16:0CoA) → CoA + H+ + Hexadecanoate (n-C16:0) in the cytosol. Fatty-acid-CoA thioesterase (hexadecanoate) (EC 3.1.2.2, 3.1.2.22), encoded by CylT014615-RA.
Subsystem: Biosynthesis of unsaturated fatty acids

- 5,6,7,8-Tetrahydrofolate + S Aminomethyldihydrolipoylprotein → 5,10-Methylenetetrahydrofolate + Ammonium + Dihydrolipolprotein in the cytosol. Glycine cleavage complex (EC 2.1.2.10), encoded by CylT004614-RA or CylT006192-RA or CylT007530-RA or CylT010957-RA or CylT013787-RA.
Subsystem: Amino Acid Metabolism

- 2 H2O + NAD+ + D-glucurono-6,3-lactone → 3 H+ + NADH + D-Glucarate in the cytosol. D-Glucuronolactone:NAD+ oxidoreductase (EC 1.2.1.3), encoded by CylT004704-RA or CylT005072-RA or CylT007145-RA or CylT007315-RA or CylT007468-RA.
- 2 H2O + NAD+ + D-glucurono-6,3-lactone → 3 H+ + NADH + D-Glucarate in the mitochondria. D-Glucuronolactone:NAD+ oxidoreductase, mitochondrial (EC 1.2.1.3), encoded by CylT004704-RA or CylT005072-RA or CylT007145-RA or CylT007315-RA or CylT007468-RA.
Subsystem: Ascorbate and Aldarate Metabolism

- ATP C10H12N5O13P3 + Ammonium + Undecaprenyl-diphospho-N-acetylmuramoyl-(N-acetylglucosamine)-L-alanyl-D-glutamyl-L-lysyl-D-alanyl-D-alanine → ADP C10H12N5O10P2 + H+ + Phosphate + Undecaprenyl-diphospho-N-acetylmuramoyl-(N-acetylglucosamine)-L-alanyl-D-glutaminyl-L-lysyl-D-alanyl-D-alanine in the cytosol. GLNSP1 (EC 6.3.1.2), encoded by CylT004139-RA or CylT007035-RA or CylT017456-RA or CylT018721-RA or CylT022934-RA or CylT022935-RA or CylT026130-RA or CylT028408-RA.
- ATP C10H12N5O13P3 + Ammonium + Undecaprenyl-diphospho-N-acetylmuramoyl-(N-acetylglucosamine)-L-ala-D-glu-meso-2,6-diaminopimeloyl-D-ala-D-ala → ADP C10H12N5O10P2 + H+ + Phosphate + Undecaprenyl-diphospho-N-acetylmuramoyl-(N-acetylglucosamine)-L-alanyl-D-glutaminyl-meso-2,6-diaminopimeloyl-D-alanyl-D-alanine in the cytosol. GLNSP3 (EC 6.3.1.2), encoded by CylT004139-RA or CylT007035-RA or CylT017456-RA or CylT018721-RA or CylT022934-RA or CylT022935-RA or CylT026130-RA or CylT028408-RA.
Subsystem: Peptidoglycan Metabolism

- ATP C10H12N5O13P3 + Ammonium + Undecaprenyl-diphospho-N-acetylmuramoyl-(N-acetylglucosamine)-L-alanyl-gamma-D-glutamyl-L-lysyl-D-alanyl-D-alanine → ADP C10H12N5O10P2 + H+ + Phosphate + Undecaprenyl-diphospho-N-acetylmuramoyl-(N-acetylglucosamine)-L-alanyl-D-isoglutaminyl-L-lysyl-D-alanyl-D-alanine in the cytosol. Glutamine synthetase (uaaGgla) (EC 6.3.1.2, 6.3.5.-), encoded by CylT004139-RA or CylT007035-RA or CylT017456-RA or CylT018721-RA or CylT022934-RA or CylT022935-RA or CylT026130-RA or CylT028408-RA.
Subsystem: Peptidoglycan Biosynthesis

- H+ + NADH + Glyoxylate → NAD+ + Glycolate in the cytosol. Glycolate dehydrogenase (NAD) (EC 1.1.1.26, 1.1.1.29, 1.1.1.79), encoded by CylT013249-RA.
- H+ + NADH + Hydroxypyruvate → NAD+ + (R)-Glycerate in the cytosol. Hydroxypyruvate reductase (NADH) (EC 1.1.1.26, 1.1.1.29, 1.1.1.81), encoded by CylT004667-RA or CylT007493-RA.
Subsystem: Glyoxylate metabolism

- (R)-S-Lactoylglutathione ⇌ Reduced glutathione + Methylglyoxal in the cytosol. Glyoxalase I; Ni-dependent (EC 4.4.1.5), encoded by CylT014183-RA or CylT021122-RA or CylT023581-RA or CylT025751-RA.
Subsystem: Calvin cycle/Pentose phosphate pathway

- H2O + GTP → H+ + 2-Amino-4-hydroxy-6-(erythro-1,2,3-trihydroxypropyl)dihydropteridine triphosphate + Formate in the nucleus. GTP cyclohydrolase I, nuclear (EC 3.5.4.16), encoded by CylT004338-RA or CylT006018-RA or CylT013139-RA.
- 2-Amino-4-hydroxy-6-(erythro-1,2,3-trihydroxypropyl)dihydropteridine triphosphate → 6-Pyruvoyl-5,6,7,8-tetrahydropterin + Inorganic triphosphate in the nucleus. 6-pyruvoyltetrahydropterin synthase, nuclear (EC 4.2.3.12), encoded by CylT016576-RA.
Subsystem: Tetrahydrobiopterin

- GTP C10H12N5O14P3 + 2 H2O → GMP C10H12N5O8P + 2 H+ + 2 Phosphate in the cytosol. GTP diphosphohydrolase (EC 3.6.1.5), encoded by CylT008079-RA.
Subsystem: Purine Metabolism

- H+ + NADPH + D-Glucuronate ⇌ NADP+ + L-gulonate in the cytosol. Gulonate dehydrogenase (EC 1.1.1.19, 1.1.1.2), encoded by CylT001643-RA.
- H+ + NADPH + D-Glucuronate ⇌ NADP+ + L-gulonate in the endoplasmic reticulum. Gulonate dehydrogenase, endoplasmic reticulum (EC 1.1.1.19, 1.1.1.2), encoded by CylT001643-RA.
Subsystem: Pentose and Glucuronate Interconversions

- NAD+ + (S)-3-Hydroxyacyl-CoA ⇌ H+ + NADH + 3-Oxoacyl-CoA in the peroxisome/glyoxysome. HACDp (EC 1.1.1.211, 1.1.1.35), encoded by CylT001314-RA.
- Malonyl CoA C24H33N7O19P3S + Acyl carrier protein ⇌ CoA + Malonyl-[acyl-carrier protein] in the cytosol. Malonyl-CoA-ACP transacylase (EC 2.3.1.-, 2.3.1.0, 2.3.1.39), encoded by CylT007701-RA or CylT018367-RA.
Subsystem: Fatty Acid  Biosynthesis

- Hydroxymethylglutaryl CoA C27H39N7O20P3S → Acetoacetate + Acetyl-CoA in the cytosol. Hydroxymethylglutaryl-CoA lyase (EC 4.1.3.4), encoded by CylT004574-RA or CylT013177-RA.
- Acetoacetate + Succinyl-CoA → Succinate + Acetoacetyl-CoA in the cytosol. 3-oxoacid CoA-transferase (Succinyl-CoA: acetoacetate) (EC 2.8.3.5), encoded by CylT003358-RA or CylT005300-RA or CylT007799-RA or CylT011675-RA or CylT012996-RA.
Subsystem: Synthesis and degradation of Ketones Bodies

- 5 H+ + 3 NADPH + 3 O2 + Protoheme C34H30FeN4O4 → Fe2+ + 3 H2O + 3 NADP+ + Carbon monoxide + Biliverdin cytosol in the cytosol. Heme oxygenase 1 (EC 1.14.99.3), encoded by CylT000919-RA or CylT014405-RA.
Subsystem: Heme Degradation

- H2O + NAD+ + Imidazole-4-acetaldehyde → 2 H+ + NADH + Imidazole-4-acetate in the mitochondria. Imidazole acetaldeyde dehydrogenase (mito) (EC 1.2.1.3), encoded by CylT004704-RA or CylT005072-RA or CylT007145-RA or CylT007315-RA or CylT007468-RA.
Subsystem: Histidine Metabolism

- ATP C10H12N5O13P3 + L-Leucine + TRNA(Leu) → AMP C10H12N5O7P + Diphosphate + L-Leucyl-tRNA(Leu) in the mitochondria. Leucyl tRNA synthetase  mitochondrial (EC 6.1.1.4), encoded by CylT004848-RA or CylT007933-RA or CylT011551-RA or CylT013341-RA or CylT017871-RA.
- ATP C10H12N5O13P3 + L-Valine + TRNA(Val) → AMP C10H12N5O7P + Diphosphate + L-Valyl-tRNA(Val) in the mitochondria. Valyl tRNA synthetase  mitochondrial (EC 6.1.1.9), encoded by CylT001444-RA or CylT002395-RA or CylT004242-RA or CylT004674-RA or CylT007487-RA or CylT013810-RA.
Subsystem: tRNA charging

- 2,3-Bis(3-hydroxytetradecanoyl)-beta-D-glucosaminyl 1-phosphate + UDP-2,3-bis(3-hydroxytetradecanoyl)glucosamine → H+ + UDP C9H11N2O12P2 + Lipid A Disaccharide in the cytosol. Lipid A disaccaride synthase (EC 2.4.1.182), encoded by CylT007669-RA.
Subsystem: Lipopolysaccharide Biosynthesis Recycling

- H2O + Leukotriene A4 cytosol → Leukotriene B4(1-) in the cytosol. Leukotriene A-4 hydrolase (EC 3.3.2.6), encoded by CylT000916-RA.
Subsystem: Eicosanoid Metabolism

- R Mevalonate C6H11O4 + CTP C9H12N3O14P3 → R 5 Phosphomevalonate C6H10O7P + CDP C9H12N3O11P2 + H+ in the cytosol. Mevalonate kinase  ctp (EC 2.7.1.36), encoded by CylT019672-RA.
- R Mevalonate C6H11O4 + GTP C10H12N5O14P3 → R 5 Phosphomevalonate C6H10O7P + GDP C10H12N5O11P2 + H+ in the cytosol. Mevalonate kinase  gtp (EC 2.7.1.36), encoded by CylT019672-RA.
Subsystem: Sterol Metabolism

- UDPgalactose + Tn antigen g → H+ + T antigen (core 1) + UDP in the Golgi apparatus. N-acetylgalactosamine 3-beta-galactosyltransferase, Golgi apparatus (EC 2.4.1.122), encoded by CylT001531-RA or CylT007993-RA or CylT016404-RA or CylT022128-RA or CylT028681-RA.
Subsystem: O-Glycan Biosynthesis

- H+ + NADH + Ubiquinone ⇌ NAD+ + Ubiquinol in the cytosol. NADH2r, encoded by CylT004571-RA or CylT007566-RA or CylT007567-RA or CylT007569-RA or CylT007570-RA or CylT011089-RA or CylT011093-RA or CylT011094-RA or CylT011095-RA or CylT013619-RA or CylT013620-RA or CylT013621-RA or CylT013622-RA or CylT013623-RA.
Subsystem: Redox Metabolism

- 4.5 H+ [cytosol] + NADH [cytosol] + Ubiquinone-8 [cytosol] → 3.5 H+ [extracellular space] + NAD+ [cytosol] + Ubiquinol-8 [cytosol]. NADH dehydrogenase (ubiquinone-8 & 3.5 protons) (EC 1.6.5.3), encoded by CylT004571-RA or CylT007566-RA or CylT007567-RA or CylT007569-RA or CylT007570-RA or CylT011089-RA or CylT011093-RA or CylT011094-RA or CylT011095-RA or CylT013619-RA or CylT013620-RA or CylT013621-RA or CylT013622-RA or CylT013623-RA.
Subsystem: Oxidoreduction of electron transfer metabolites

- NAD+ + Phosphate → H2O + NADP+ in the cytosol. NADP phosphatase (EC 3.1.3.-, 3.1.3.1, 3.1.3.2), encoded by CylT010202-RA or CylT010576-RA or CylT021133-RA.
- H2O + NAD+ → AMP C10H12N5O7P + 3 H+ + NMN C11H14N2O8P in the cytosol. NAD+ phosphohydrolase (EC 3.6.1.22, 3.6.1.9), encoded by CylT004729-RA or CylT007438-RA or CylT011255-RA or CylT013011-RA.
Subsystem: Nicotinate and nicotinamide metabolism

- H2O + N-Benzoylglycine ⇌ Glycine + Benzoate in the cytosol. N-Benzoylglycine amidohydrolase (EC 3.5.1.32), encoded by CylT004798-RA or CylT007885-RA or CylT011040-RA or CylT013808-RA.
- H2O + O2 + Phenethylamine → Ammonium + Hydrogen peroxide + Phenylacetaldehyde in the cytosol. Phenethylamine oxidase (EC 1.4.3.21, 1.4.3.22, 1.4.3.4), encoded by CylT015617-RA.
Subsystem: Phenylalanine metabolism

- NADPH + 2 O2 + 2 N-(omega)-Hydroxyarginine → H+ + 2 H2O + 2 L-Citrulline + NADP+ + 2 Nitric oxide in the cytosol. Nitric Oxide Synthase (NO forming) (EC 1.14.13.39), encoded by CylT001237-RA or CylT022658-RA or CylT023178-RA.
Subsystem: Proline Metabolism

- H+ + NADH + O2 → Hydrogen peroxide + NAD+ in the cytosol. NADH oxidase (EC 1.6.3.1, 1.6.3.3), encoded by CylT017743-RA or CylT026609-RA.
Subsystem: Others

- H2O + 5-Oxo-4,5-dihydrofuran-2-acetate → H+ + 3-Oxoadipate in the cytosol. 3-oxoadipate enol-lactone hydrolase (EC 3.1.1.24), encoded by CylT005168-RA.
Subsystem: Benzoate degradation

- CoA + NAD+ + Pyruvate → Acetyl-CoA + CO2 + NADH in the mitochondria. Pyruvate dehydrogenase (EC 1.2.1, 1.2.1.51, 1.2.4.1), encoded by CylT004580-RA or CylT006039-RA or CylT007555-RA or CylT008602-RA or CylT014509-RA or CylT021302-RA.
Subsystem: GlycolysisGluconeogenesis

- H2O + 6-phospho-D-glucono-1,5-lactone → H+ + 6-Phospho-D-gluconate in the endoplasmic reticulum. 6-phosphogluconolactonase, endoplasmic reticulum (EC 3.1.1.31), encoded by CylT027833-RA.
- Alpha-D-Ribose 5-phosphate ⇌ D-Ribulose 5-phosphate in the cytosol. Ribose-5-phosphate isomerase (EC 5.3.1.6), encoded by CylT004651-RA or CylT006062-RA or CylT007499-RA.
Subsystem: Pentose Phosphate Pathway

- NADP+ + (R)-Pantoate ⇌ H+ + NADPH + 2-Dehydropantoate in the nucleus. Pantoate:NADP+ 2-oxidoreductase, nucleus (EC 1.1.1.169), encoded by CylT016312-RA or CylT021380-RA.
Subsystem: Pantothenate and CoA biosynthesis

- Phosphoenolpyruvate + Shikimate 5-phosphate ⇌ Phosphate + 5-O-(1-Carboxyvinyl)-3-phosphoshikimate in the cytosol. 3-phosphoshikimate 1-carboxyvinyltransferase (EC 2.5.1.19), encoded by CylT008378-RA or CylT011232-RA.
Subsystem: Tyrosine; Tryptophan; and Phenylalanine Metabolism

- H+ + Phosphatidylserine (dioctadecanoyl, n-C18:0) → CO2 + Phosphatidylethanolamine (dioctadecanoyl, n-C18:0) in the cytosol. Phosphatidylserine decarboxylase (n-C18:0) (EC 4.1.1.65), encoded by CylT003195-RA or CylT004299-RA.
Subsystem: Glycerophospholipid metabolism

- NAD+ + All-trans-Retinol ⇌ H+ + NADH + All-trans-Retinal in the cytosol. Retinol dehydrogenase (all-trans) (EC 1.1.1.1, 1.1.1.105), encoded by CylT001620-RA or CylT019525-RA or CylT028960-RA.
Subsystem: Vitamin A Metabolism

- Acetyl-CoA + L-Serine → CoA + O-Acetyl-L-serine in the mitochondria. Serine O-acetyltransferase, mitochondria (EC 2.3.1.30), encoded by CylT004581-RA or CylT007554-RA or CylT009371-RA or CylT013736-RA or CylT015416-RA or CylT024195-RA.
Subsystem: Cysteine metabolism;Sulfur metabolism

- ATP C10H12N5O13P3 + H+ + Selenate → Diphosphate + Adenylylselenate in the cytosol. Selenate adenylyltransferase (EC 2.7.7.4), encoded by CylT004331-RA or CylT005096-RA or CylT007351-RA or CylT008972-RA or CylT011662-RA.
- ATP C10H12N5O13P3 + H2O + Selenomethionine → Diphosphate + Phosphate + Se-Adenosylselenomethionine in the cytosol. Selenomethionine adenosyltransferase (EC 2.5.1.6), encoded by CylT004764-RA or CylT006134-RA or CylT007405-RA or CylT011233-RA or CylT017811-RA or CylT026678-RA.
Subsystem: Selenoamino acid metabolism

- 2 H+ + 2 Superoxide anion → Hydrogen peroxide + O2 in the cytosol. Superoxide dismutase (EC 1.15.1.1), encoded by CylT008874-RA or CylT011083-RA or CylT014169-RA or CylT021070-RA or CylT029057-RA. Closed in the default model.
- 2 H+ + 2 Superoxide anion → Hydrogen peroxide + O2 in the compartment p. Superoxide dismutase (EC 1.15.1.1), encoded by CylT008874-RA or CylT011083-RA or CylT014169-RA or CylT021070-RA or CylT029057-RA. Closed in the default model.
Subsystem: Unassigned

- FAD + Succinate → FADH2 + Fumarate in the mitochondria. Succinate dehydrogenase (EC 1.3.5.1), encoded by CylT009477-RA or CylT018195-RA or CylT024294-RA or CylT026020-RA or CylT027803-RA or CylT029366-RA.
Subsystem: TCA cycle;Oxidative phosphorylation

- 3 H2O + Hydrogen sulfide + 3 NADP+ ⇌ 4 H+ + 3 NADPH + Sulfite in the cytosol. Sulfite reductase  NADPH2 (EC 1.8.1.2), encoded by CylT012981-RA.
Subsystem: Phosphate and sulfur

- 2 H2O + Thiamine diphosphate → H+ + 2 Phosphate + Thiamin in the cytosol. Acidphosphatase (EC 3.1.3.2), encoded by CylT010202-RA or CylT010576-RA or CylT021133-RA.
Subsystem: Cofactor Metabolism

- H+ + NADH + All-trans-Retinal ⇌ NAD+ + All-trans-Retinol in the eyespot. Retinol:NAD oxidoreductase (EC 1.1.1.1, 1.1.1.105), encoded by CylT001620-RA or CylT019525-RA or CylT028960-RA.
Subsystem: Retinol metabolism

- UDP-N-acetyl-D-glucosamine + (R)-3-Hydroxytetradecanoyl-[acyl-carrier protein] ⇌ Acyl carrier protein + UDP-3-O-(3-hydroxytetradecanoyl)-N-acetylglucosamine in the cytosol. UDP-N-acetylglucosamine acyltransferase (EC 2.3.1.129), encoded by CylT005370-RA.
Subsystem: Lipopolysaccharide Biosynthesis / Recycling

- 2 S-Adenosyl-L-methionine + Uroporphyrinogen III → 2 H+ + 2 S-Adenosyl-L-homocysteine + Dihydrosirohydrochlorin in the cytosol. Uroporphyrinogen methyltransferase (EC 2.1.1.107), encoded by CylT016026-RA.
Subsystem: Coenzymes and prosthetic groups

- O2 [chloroplast] ⇌ O2 [thylakoid]. O2 transport (diffusion), Thylakoid Lumen, no gene assigned.
- H2O [thylakoid] ⇌ H2O [chloroplast]. H2O transport by passive diffusion, Thylakoid Lumen, no gene assigned.
Subsystem: Transport, thylakoid